GCA_040096145.1 (dienerlab/2026_strain_course): UTP and CTP dephosphorylation II
Organism: an organism or community that the file does not name
8 reactions and 14 genes.

1. ATP phosphohydrolase (protein-secreting) (rxn00062_c0), EC 7.6.2.2
   H2O + ATP → Phosphate + H+ + ADP  (cytosol)
   Genes: JBBMFH010000008_1_145 or JBBMFH010000002_1_190 or JBBMFH010000003_1_199 or JBBMFH010000003_1_2 or JBBMFH010000006_1_57 or JBBMFH010000009_1_61 or JBBMFH010000014_1_97 or JBBMFH010000017_1_73 or JBBMFH010000025_1_29 or JBBMFH010000027_1_18 or JBBMFH010000030_1_32 or JBBMFH010000046_1_14
   KEGG R00086; MetaNetX MNXR96131

2. UTP phosphohydrolase (rxn00120_c0), EC 3.6.1.15
   H2O + UTP → Phosphate + H+ + UDP  (cytosol)
   KEGG R00159; MetaNetX MNXR101933

3. GTP phosphohydrolase (vesicle-releasing) (rxn00241_c0), EC 3.6.1.15
   H2O + GTP → Phosphate + H+ + GDP  (cytosol)
   KEGG R00335; MetaNetX MNXR102043

4. UTP:ammonia ligase(ADP-forming) (rxn00410_c0), EC 6.3.4.2
   NH3 + ATP + UTP → Phosphate + 2 H+ + ADP + CTP  (cytosol)
   Genes: JBBMFH010000003_1_61
   KEGG R00571; MetaNetX MNXR96944

5. CTP phosphohydrolase (rxn00408_c0), EC 3.6.1.15
   H2O + CTP → Phosphate + H+ + CDP  (cytosol)
   KEGG R00569; MetaNetX MNXR102045

6. UTP:L-glutamine amido-ligase (ADP-forming) (rxn00412_c0), EC 6.3.4.2
   H2O + ATP + L-Glutamine + UTP → Phosphate + 2 H+ + ADP + L-Glutamate + CTP  (cytosol)
   Genes: JBBMFH010000003_1_61
   KEGG R00573; MetaNetX MNXR96945

7. ITP phosphohydrolase (rxn00513_c0), EC 3.6.1.15
   H2O + ITP → Phosphate + H+ + IDP  (cytosol)
   KEGG R00719; MetaNetX MNXR100892

8. rxn13771 (rxn13771_c0), EC 3.6.1.54
   2 H+ + O2 + 2 NADH → 2 H2O + 2 NAD  (cytosol)
   Genes: JBBMFH010000006_1_115
   KEGG R10517; MetaNetX MNXR113850

Genes: JBBMFH010000008_1_145, JBBMFH010000002_1_190, JBBMFH010000003_1_199, JBBMFH010000003_1_2, JBBMFH010000006_1_57, JBBMFH010000009_1_61, JBBMFH010000014_1_97, JBBMFH010000017_1_73, JBBMFH010000025_1_29, JBBMFH010000027_1_18, JBBMFH010000030_1_32, JBBMFH010000046_1_14, JBBMFH010000003_1_61, JBBMFH010000006_1_115